# Biosynthesis of various plant secondary metabolites - Mycobacterium intracellulare subsp. yongonense
KEGG pathway myo00999
Organism: Mycobacterium intracellulare subsp. yongonense (Prokaryotes > Bacteria > Actinomycetota > Mycobacterium)
Genes are placed on KEGG's reference pathway by orthology. The organism may not use every step.
Class: Metabolism > Biosynthesis of other secondary metabolites

[Reactions]
- L-Methionine => S-Adenosyl-L-methionine. Orthophosphate + Diphosphate + S-Adenosyl-L-methionine <=> ATP + L-Methionine + H2O (R00177, EC 2.5.1.6). Catalysed by S-adenosylmethionine synthetase: OEM_31870.
- cis-beta-D-Glucosyl-2-hydroxycinnamate => cis-2-Hydroxycinnamate. cis-beta-D-Glucosyl-2-hydroxycinnamate + H2O <=> cis-2-Hydroxycinnamate + D-Glucose (R04998, EC 3.2.1.21). Catalysed by beta-glucosidase: OEM_49270.
